blankName (saracardoso/Metabolic_Models): Alanine, aspartate and glutamate metabolism
Organism: Homo sapiens
37 reactions and 37 genes.

- 1-pyrroline-5-carboxylate + 2 H2O + NAD+ => glutamate + H+ + NADH in the mitochondria. MAR03822 (EC 1.5.1.12), encoded by ALDH4A1. Closed in the default model.
- AKG + 2 H+ + NADPH + NH3 <=> glutamate + H2O + NADP+ in the mitochondria. MAR03804 (EC 1.4.1.3), encoded by GLUD1 or GLUD2. PMID 11254391, 3377777.
- AKG + aspartate <=> glutamate + OAA in the mitochondria. MAR03827 (EC 2.6.1.1), encoded by GOT2. PMID 3207426, 7499788, 7719646.
- AKG + alanine <=> glutamate + pyruvate in the mitochondria. MAR04109 (EC 2.6.1.2), encoded by GPT2. PMID 15663181, 2088925, 454616.
- 4-aminobutyrate + AKG <=> glutamate + succinate semialdehyde in the mitochondria. MAR04693 (EC 2.6.1.19), encoded by ABAT.
- H2O + NADP+ + succinate semialdehyde => 2 H+ + NADPH + succinate in the mitochondria. MAR04287 (EC 1.2.1.16), encoded by LDHA. PMID 4066712, 7814412.
- H2O + NAD+ + succinate semialdehyde => 2 H+ + NADH + succinate in the mitochondria. MAR04285 (EC 1.2.1.24, 1.2.1.16), encoded by ALDH5A1 or KIAA0319. PMID 3190233, 656447, 7616245, 7814412.
- H+ + NADH + succinate semialdehyde => NAD+ + 4-Hydroxy-Butyrate in the mitochondria. Formation of 4-Hydroxy-Butyrate (EC 2.3.1.9), no gene assigned. PMID 9553943, 3126356.
- glutamine + pyruvate => 2-oxoglutaramate + alanine in the mitochondria. MAR04197 (EC 2.6.1.15, 2.6.1.63), encoded by AADAT or KYAT3. PMID 12850267, 1296212, 3003500, 4762917, 4797019, 4822504, 5059882.
- 2-oxoglutaramate + H2O => AKG + H+ + NH3 in the mitochondria. MAR04115 (EC 3.5.1.3), encoded by NIT2. PMID 3003502, 319948, 4436326, 5114531, 894284.
- AKG + 2 H+ + NADH + NH3 => glutamate + H2O + NAD+ in the mitochondria. MAR03802 (EC 1.4.1.3), encoded by GLUD1 or GLUD2. PMID 11254391, 3377777. Closed in the default model.
- 3-sulfinoalanine + AKG + H+ => 3-sulfinylpyruvic acid + glutamate in the mitochondria. MAR03865 (EC 2.6.1.1, 2.6.1.7), encoded by GOT2.
- AKG + tyrosine => 4-hydroxyphenylpyruvate + glutamate in the mitochondria. MAR06780 (EC 2.6.1.5, 2.6.1.57, 2.6.1.1), encoded by GOT2 or TAT.
- asparagine + H2O => aspartate + H+ + NH3 in the mitochondria. MAR03862 (EC 3.4.19.5), encoded by ASRGL1 or ASPG. Closed in the default model.
- acetyl-CoA + aspartate => CoA + H+ + N-acetyl-L-aspartate in the mitochondria. MAR08626, encoded by ASPNAT. Closed in the default model.
- GSSG + H+ + NADPH => 2 GSH + NADP+ in the mitochondria. MAR03870 (EC 1.8.1.7), encoded by GSR. PMID 10708558, 10781871, 1154381, 12821209, 237922, 3003504, 31912, 4380255, 6170346, 8981046, 9621574.
- 2 ATP + CO2 + H2O + NH3 => 2 ADP + carbamoyl-phosphate + 2 H+ + Pi in the mitochondria. MAR03873 (EC 6.3.4.16), encoded by CPS1. PMID 15897806, 175068, 2893372, 3886433, 4347313, 7248316. Closed in the default model.
- 2 ATP + HCO3- + NH3 => 2 ADP + carbamoyl-phosphate + H+ + Pi in the mitochondria. MAR08654 (EC 6.3.4.16), encoded by CPS1. Closed in the default model.
- glutamine + H2O => glutamate + H+ + NH3 in the mitochondria. MAR03892 (EC 3.5.1.2, 3.5.1.38), encoded by GLS. PMID 11015561, 11130979, 17267261, 6704422.
- GSSG + H+ + NADPH => 2 GSH + NADP+ in the cytosol. MAR04118 (EC 1.8.1.7), encoded by GSR. PMID 10708558, 10781871, 1154381, 12821209, 237922, 3003504, 31912, 4380255, 6170346, 8981046, 9621574.
- H2O + N-acetyl-L-asparagine => acetate + asparagine in the cytosol. MAR06969 (EC 3.5.1.15), encoded by ASPA or ACY3. PMID 10837925, 8252036. Closed in the default model.
- asparagine + H2O => aspartate + H+ + NH3 in the cytosol. MAR04172 (EC 3.5.1.1, 3.5.1.38), encoded by ASRGL1 or ASPG. PMID 4311065, 4894450. Closed in the default model.
- aspartate + ATP + citrulline => AMP + argininosuccinate + H+ + PPi in the cytosol. MAR03811 (EC 6.3.4.5), encoded by ASS1. PMID 12055339, 518841, 6194510, 650761, 652976, 7776957.
- arginine + fumarate <=> argininosuccinate in the cytosol. MAR03813 (EC 4.3.2.1), encoded by ASL or CRCP. PMID 11092456, 12055339.
- AKG + aspartate => glutamate + OAA in the cytosol. MAR03829 (EC 2.6.1.1), encoded by GOT1 or GOT1L1. PMID 3207426, 7499788, 7719646. Closed in the default model.
- ATP + glutamate + NH3 => ADP + glutamine + Pi in the cytosol. MAR03890 (EC 6.3.1.2), encoded by GLUL or LGSN. PMID 11080211, 1356223, 14583610, 16213501, 7595668, 8838581, 9053810. Closed in the default model.
- glutamine + H2O => glutamate + H+ + NH3 in the cytosol. MAR09802 (EC 3.5.1.2, 3.5.1.38), encoded by GLS2. PMID 11015561, 11130979, 17267261, 6704422.
- glutamate + H+ => 4-aminobutyrate + CO2 in the cytosol. MAR04690 (EC 4.1.1.15), encoded by GAD1 or GAD2. Closed in the default model.
- (S)-2-aminobutanoate + AKG <=> 2-oxobutyrate + glutamate in the cytosol. MAR06970 (EC 2.6.1.2), encoded by GPT. PMID 6820415.
- aspartate + ATP + glutamine + H2O => AMP + asparagine + glutamate + H+ + PPi in the cytosol. MAR03903 (EC 6.3.5.4), encoded by ASNS. PMID 4216348.
- glutamine + pyruvate => 2-oxoglutaramate + alanine in the cytosol. MAR04196 (EC 2.6.1.15, 2.6.1.63), encoded by KYAT1. PMID 12850267, 1296212, 3003500, 4762917, 4797019, 4822504, 5059882.
- 2-oxoglutaramate + H2O => AKG + H+ + NH3 in the cytosol. MAR04114 (EC 3.5.1.3), encoded by NIT2. PMID 3003502, 319948, 4436326, 5114531, 894284.
- AKG + alanine => glutamate + pyruvate in the cytosol. MAR03899 (EC 2.6.1.2), encoded by GPT. PMID 15663181, 2088925, 454616. Closed in the default model.
- aspartate => fumarate + H+ + NH3 in the cytosol. MAR03831 (EC 4.3.1.1), encoded by FH.
- D-aspartate + H2O + O2 => H+ + H2O2 + NH3 + OAA in the peroxisome. MAR07641 (EC 1.4.3.1), encoded by DDO.
- D-alanine => alanine in the cytosol. MAR07642, encoded by PLPBP. Closed in the default model.
- H2O + N-acetyl-L-aspartate => acetate + aspartate in the cytosol. MAR08628 (EC 3.5.1.15), encoded by ASPA or ACY3. Closed in the default model.